Murein Recycling in an organism or community that the file does not name
Subsystem of CP070982 (sDiegoMart/coralme), a genome-scale metabolic model of an organism or community that the file does not name. It holds 22 reactions and 15 genes.
The model file names no subsystems; reactions are grouped by the subsystem or pathway that their identifiers have in BiGG, VMH, KEGG or MetaCyc, so a group may be only a fragment of its pathway.

- H2O + N-Acetyl-D-glucosamine(anhydrous)N-Acetylmuramyl-tripeptide -> L-alanine-D-glutamate-meso-2,6-diaminoheptanedioate + N-Acetyl-D-glucosamine(anhydrous)N-Acetylmuramic acid in the cytosol. N-Acetyl-D-glucosamine(anhydrous)N-Acetylmuramyl-tripeptide amidase, encoded by G_PA14_58670.
- ATP + L-alanine-D-glutamate-meso-2,6-diaminoheptanedioate + UDP-N-acetylmuramate -> ADP + Phosphate + H+ + UDP-N-acetylmuramoyl-L-alanyl-D-gamma-glutamyl-meso-2,6-diaminopimelate in the cytosol. UDP-N-acetylmuramate:L-alanyl-gamma-D-glutamyl-meso-diaminopimelate ligase (EC 6.3.2.-), encoded by G_PA14_11845.
- H2O + N-Acetyl-D-glucosamine(anhydrous)N-Acetylmuramic acid -> N-Acetyl-D-glucosamine + 1,6-anhydrous-N-Acetylmuramate in the cytosol. N-Acetyl-D-glucosamine(anhydrous)N-Acetylmuramyl beta -1,4-N-acetylglucosaminidase (EC 3.2.1.52), encoded by G_PA14_25195.
- ATP + H2O + 1,6-anhydrous-N-Acetylmuramate -> ADP + H+ + N-acetylmuramate 6-phosphate in the cytosol. 1,6-anhydrous-N-Acetylmuramate kinase (EC 2.7.1.170), encoded by G_PA14_08520.
- H2O + N-Acetyl-D-glucosamine(anhydrous)N-Acetylmuramyl-tripeptide -> N-Acetyl-D-glucosamine + 1,6-anhydrous-N-Acetylmuramyl-tripeptide in the cytosol. N-Acetyl-D-glucosamine(anhydrous)N-Acetylmuramyl-tripeptide beta -1,4-N-acetylglucosaminidase (EC 3.2.1.52), encoded by G_PA14_25195.
- H2O + 1,6-anhydrous-N-Acetylmuramyl-tripeptide -> L-alanine-D-glutamate-meso-2,6-diaminoheptanedioate + 1,6-anhydrous-N-Acetylmuramate in the cytosol. Anhydrous-N-Acetylmuramyl-tripeptide amidase, encoded by G_PA14_58670.
- H2O + N-Acetyl-D-glucosamine(anhydrous)N-Acetylmuramyl-tetrapeptide -> L-alanine-D-glutamate-meso-2,6-diaminoheptanedioate-D-alanine + N-Acetyl-D-glucosamine(anhydrous)N-Acetylmuramic acid in the cytosol. N-Acetyl-D-glucosamine(anhydrous)N-Acetylmuramyl-tetrapeptide amidase, encoded by G_PA14_58670.
- ATP + L-alanine-D-glutamate-meso-2,6-diaminoheptanedioate-D-alanine + UDP-N-acetylmuramate -> ADP + Phosphate + H+ + UDP-N-acetylmuramoyl-L-alanyl-D-gamma-glutamyl-meso-2,6-diaminopimelate-D-alanine in the cytosol. UDP-N-acetylmuramate:L-alanyl-gamma-D-glutamyl-meso-diaminopimelate-D-alanine ligase (EC 6.3.2.-), encoded by G_PA14_11845.
- H2O + N-Acetyl-D-glucosamine(anhydrous)N-Acetylmuramyl-tetrapeptide -> N-Acetyl-D-glucosamine + 1,6-anhydrous-N-Acetylmuramyl-tetrapeptide in the cytosol. N-Acetyl-D-glucosamine(anhydrous)N-Acetylmuramyl-tetrapeptide beta -1,4-N-acetylglucosaminidase (EC 3.2.1.52), encoded by G_PA14_25195.
- H2O + 1,6-anhydrous-N-Acetylmuramyl-tetrapeptide -> L-alanine-D-glutamate-meso-2,6-diaminoheptanedioate-D-alanine + 1,6-anhydrous-N-Acetylmuramate in the cytosol. Anhydrous-N-Acetylmuramyl-tetrapeptide amidase, encoded by G_PA14_58670.
- H2O + Two disacharide linked murein units, tripeptide crosslinked tetrapeptide (A2pm->D-ala) (middle of chain) -> Two linked disacharide tetrapeptide and tripeptide murein units (uncrosslinked, middle of chain) in the periplasm. Murein D,D-endopeptidase (murein3px4p) (periplasm) (EC 3.4.16.4, 3.4.21.-), encoded by G_PA14_24690 or G_PA14_53020.
- Two linked disacharide tetrapeptide and tripeptide murein units (uncrosslinked, middle of chain) -> N-Acetyl-D-glucosamine(anhydrous)N-Acetylmuramyl-tripeptide + N-Acetyl-D-glucosamine(anhydrous)N-Acetylmuramyl-tetrapeptide in the periplasm. Murein lytic transglycosylase (murein4p3p) (periplasm) (EC 3.2.1.-), encoded by G_PA14_12080 or G_PA14_15720 or G_PA14_25000 or G_PA14_48520.
- H2O + N-Acetyl-D-glucosamine(anhydrous)N-Acetylmuramyl-tripeptide -> L-alanine-D-glutamate-meso-2,6-diaminoheptanedioate + N-Acetyl-D-glucosamine(anhydrous)N-Acetylmuramic acid in the periplasm. N-Acetyl-D-glucosamine(anhydrous)N-Acetylmuramyl-tripeptide amidase (periplasm) (EC 3.5.1.28), encoded by G_PA14_65370.
- ATP [cytosol] + H2O [cytosol] + L-alanine-D-glutamate-meso-2,6-diaminoheptanedioate [periplasm] -> ADP [cytosol] + Phosphate [cytosol] + H+ [cytosol] + L-alanine-D-glutamate-meso-2,6-diaminoheptanedioate [cytosol]. Tripeptide (LalaDgluMdap) transport via ABC system (periplasm), encoded by G_PA14_41130 or G_PA14_41140 or G_PA14_41150 or G_PA14_41160.
- H2O + N-Acetyl-D-glucosamine(anhydrous)N-Acetylmuramyl-tetrapeptide -> L-alanine-D-glutamate-meso-2,6-diaminoheptanedioate-D-alanine + N-Acetyl-D-glucosamine(anhydrous)N-Acetylmuramic acid in the periplasm. N-Acetyl-D-glucosamine(anhydrous)N-Acetylmuramyl-tetrapeptide amidase (periplasm) (EC 3.5.1.28), encoded by G_PA14_65370.
- ATP [cytosol] + H2O [cytosol] + L-alanine-D-glutamate-meso-2,6-diaminoheptanedioate-D-alanine [periplasm] -> ADP [cytosol] + Phosphate [cytosol] + H+ [cytosol] + L-alanine-D-glutamate-meso-2,6-diaminoheptanedioate-D-alanine [cytosol]. Tetrapeptide (LalaDgluMdapDala) transport via ABC system (periplasm), encoded by G_PA14_41130 or G_PA14_41140 or G_PA14_41150 or G_PA14_41160.
- H2O + Two disacharide linked murein units, pentapeptide crosslinked tetrapeptide (A2pm->D-ala) (middle of chain) -> Two linked disacharide pentapeptide and tetrapeptide murein units (uncrosslinked, middle of chain) in the periplasm. Murein D,D-endopeptidase (murein5px4p) (periplasm) (EC 3.4.16.4, 3.4.21.-), encoded by G_PA14_24690 or G_PA14_53020.
- H2O + Three disacharide linked murein units (tetrapeptide crosslinked tetrapeptide (A2pm->D-ala) & tetrapeptide corsslinked tetrapeptide (A2pm->D-ala)) (middle of chain) -> Three disacharide linked murein units (tetrapeptide crosslinked tetrapeptide (A2pm->D-ala), one uncrosslinked tetrapaptide) (middle of chain) in the periplasm. Murein D,D-endopeptidase (murein4px4px4p) (periplasm) (EC 3.4.16.4, 3.4.21.-), encoded by G_PA14_24690 or G_PA14_53020.
- Three disacharide linked murein units (tetrapeptide crosslinked tetrapeptide (A2pm->D-ala), one uncrosslinked tetrapaptide) (middle of chain) -> N-Acetyl-D-glucosamine(anhydrous)N-Acetylmuramyl-tetrapeptide + Two disacharide linked murein units, tetrapeptide corsslinked tetrapeptide (A2pm->D-ala) (middle of chain) in the periplasm. Murein lytic transglycosylase (murein4px4p4p) (periplasm) (EC 3.2.1.-), encoded by G_PA14_12080 or G_PA14_15720 or G_PA14_25000 or G_PA14_48520.
- H2O + Two disacharide linked murein units, tetrapeptide corsslinked tetrapeptide (A2pm->D-ala) (middle of chain) -> Two linked disacharide tetrapeptide murein units (uncrosslinked, middle of chain) in the periplasm. Murein D,D-endopeptidase (murein4px4p) (periplasm) (EC 3.4.16.4, 3.4.21.-), encoded by G_PA14_24690 or G_PA14_53020.
- Two linked disacharide tetrapeptide murein units (uncrosslinked, middle of chain) -> 2 N-Acetyl-D-glucosamine(anhydrous)N-Acetylmuramyl-tetrapeptide in the periplasm. Murein lytic transglycosylase (murein4p4p) (periplasm) (EC 3.2.1.-), encoded by G_PA14_12080 or G_PA14_15720 or G_PA14_25000 or G_PA14_48520.
- Two linked disacharide tripeptide murein units (uncrosslinked, middle of chain) -> 2 N-Acetyl-D-glucosamine(anhydrous)N-Acetylmuramyl-tripeptide in the periplasm. Murein lytic transglycosylase (murein3p3p) (periplasm) (EC 3.2.1.-), encoded by G_PA14_12080 or G_PA14_15720 or G_PA14_25000 or G_PA14_48520.